Beta oxidation of phytanic acid (peroxisomal) in Homo sapiens
Subsystem of blankName (QuantitativeBiology/ai-hackathon-humangem), a genome-scale metabolic model of Homo sapiens. It holds 20 reactions and 13 genes.

1. Phytanate:CoA ligase (AMP-forming) (MAR03480), EC 6.2.1.24, 6.2.1.3
   ATP + CoA + (3R)-phytanic acid → AMP + (3R)-phytanoyl-CoA + PPi  (cytosol)
   Genes: SLC27A2
   Evidence: PMID 11356164, 11356164

2. Phytanate:CoA ligase (AMP-forming) (MAR03482), EC 6.2.1.24
   ATP + CoA + (3R)-phytanic acid → AMP + (3R)-phytanoyl-CoA + PPi  (peroxisome)
   Genes: SLC27A2
   Evidence: PMID 11356164, 11356164, 10198260, 11591435

3. phytanoyl-CoA, 2-oxoglutarate:oxygen oxidoreductase (2-hydroxylating) (MAR03484), EC 1.14.11.18
   AKG + O2 + (3R)-phytanoyl-CoA → (3R)-2-hydroxyphytanoyl-CoA + CO2 + succinate  (peroxisome)
   Genes: PHYH
   Evidence: PMID 8954107, 8954107, 16186124, 11555634

4. MAR03486, EC 4.1.-.-
   (3R)-2-hydroxyphytanoyl-CoA → formyl-CoA + (2R)-pristanal  (peroxisome)
   Genes: HACL1
   Evidence: PMID 10468558, 10468558, 9166898

5. MAR03488, EC 1.14.11.18
   H2O + NAD+ + (2R)-pristanal → (2R)-pristanic acid + 2 H+ + NADH  (peroxisome)
   Genes: PHYH
   Evidence: PMID 9662422, 9662422, 11356164, 11356164

6. MAR03493, EC 6.2.1.-
   (2R)-pristanic acid + ATP + CoA → (2R)-pristanoyl-CoA + AMP + PPi  (peroxisome)
   Genes: SLC27A2
   Evidence: PMID 11356164, 11356164, 10198260

7. MAR03491, EC 5.1.99.4
   (2R)-pristanoyl-CoA ⇌ (2S)-pristanoyl-CoA  (peroxisome)
   Genes: AMACR
   Evidence: PMID 11060344, 11060359, 7649182

8. MAR03498, EC 1.3.3.6
   (2S)-pristanoyl-CoA + FAD → FADH2 + trans-2,3-dehydropristanoyl-CoA  (peroxisome)
   Genes: ACOX3 or ACOX1
   Evidence: PMID 11356164, 9271077, 11356164, 8387517, 8943006, 15599942

9. MAR03501, EC 4.2.1.17
   H2O + trans-2,3-dehydropristanoyl-CoA → 3-hydroxypristanoyl-CoA  (peroxisome)
   Genes: HADHA and EHHADH and ECI1 and ECI2
   Evidence: PMID 11060359, 16385454, 8902629, 9089413

10. MAR03503, EC 1.1.1.35, 1.1.1.211
   3-hydroxypristanoyl-CoA + NAD+ → 3-ketopristanoyl-CoA + H+ + NADH  (peroxisome)
   Genes: ACAA1 and EHHADH and HSD17B4
   Evidence: PMID 11060359, 16385454, 8902629, 9089413

11. 4,8,12-trimethyltridecanoyl-CoA:propanoyl-CoA C2-4,8,12-trimethyltridecanoyltransferase (MAR03505), EC 2.3.1.154
   3-ketopristanoyl-CoA + CoA → 4,8,12-trimethyltridecanoyl-CoA + propanoyl-CoA  (peroxisome)
   Genes: ACAA1 and MYO5B
   Evidence: PMID 10706581, 16685654

12. MAR03506, EC 1.3.3.6
   4,8,12-trimethyltridecanoyl-CoA + FAD → (4R,8R,12R)-trimethyl-(2E)-tridecenoyl-CoA + FADH2  (peroxisome)
   Genes: ACOX3 or ACOX1
   Evidence: PMID 11356164, 9271077, 11356164, 9271077, 9469587

13. MAR03508, EC 4.2.1.17
   (4R,8R,12R)-trimethyl-(2E)-tridecenoyl-CoA + H2O → 3(R)-hydroxy-(4R,8R,12R)-trimethyl-tridecanoyl-CoA  (peroxisome)
   Genes: HADHA and EHHADH and ECI1 and ECI2
   Evidence: PMID 11060359, 11060359

14. MAR03509, EC 1.1.1.35, 1.1.1.211
   3(R)-hydroxy-(4R,8R,12R)-trimethyl-tridecanoyl-CoA + NAD+ → 3-oxo-(4R,8R,12R)-trimethyl-tridecanoyl-CoA + H+ + NADH  (peroxisome)
   Genes: ACAA1 and EHHADH and HSD17B4
   Evidence: PMID 11060359, 11060359

15. MAR03510, EC 2.3.1.16
   3-oxo-(4R,8R,12R)-trimethyl-tridecanoyl-CoA + CoA → (2R,6R,10R)-trimethyl-hendecanoyl-CoA + acetyl-CoA  (peroxisome)
   Genes: ACAA1 and MYO5B
   Evidence: PMID 11060359, 11060359

16. MAR03511, EC 5.1.99.4
   (2R,6R,10R)-trimethyl-hendecanoyl-CoA → (2S,6R,10R)-trimethyl-hendecanoyl-CoA  (peroxisome)
   Genes: AMACR
   Evidence: PMID 11060359, 11060359

17. MAR03512, EC 1.3.3.6
   (2S,6R,10R)-trimethyl-hendecanoyl-CoA + FAD → (2S,6R,10R)-trimethyl-(2E)-hendecenoyl-CoA + FADH2  (peroxisome)
   Genes: ACOX3 or ACOX1
   Evidence: PMID 11356164, 9271077, 11356164, 9271077

18. MAR03513, EC 4.2.1.17
   (2S,6R,10R)-trimethyl-(2E)-hendecenoyl-CoA + H2O → 3(R)-hydroxy-(2S,6R,10)-trimethyl-hendecanoyl-CoA  (peroxisome)
   Genes: HADHA and EHHADH and ECI1 and ECI2
   Evidence: PMID 11060359, 11060359

19. MAR03514, EC 1.1.1.35, 1.1.1.211
   3(R)-hydroxy-(2S,6R,10)-trimethyl-hendecanoyl-CoA + NAD+ → 3-oxo-(2S,6R,10R)-trimethyl-hendecanoyl-CoA + H+ + NADH  (peroxisome)
   Genes: ACAA1 and EHHADH and HSD17B4
   Evidence: PMID 11060359, 11060359

20. MAR03515, EC 2.3.1.154
   3-oxo-(2S,6R,10R)-trimethyl-hendecanoyl-CoA + CoA → 4(R),8-dimethyl-nonanoyl-CoA + propanoyl-CoA  (peroxisome)
   Genes: ACAA1 and MYO5B
   Evidence: PMID 11060359, 11060359

Genes: SLC27A2, PHYH, HACL1, AMACR, ACOX3, ACOX1, HADHA, EHHADH, ECI1, ECI2, ACAA1, HSD17B4, MYO5B